agita_genomic (mishakula-group/Dechloromonas_agitata_GSM): Valine, leucine, and isoleucine metabolism
Organism: an organism or community that the file does not name
9 reactions and 11 genes.
The model file names no subsystems; reactions are grouped by the subsystem or pathway that their identifiers have in BiGG, VMH, KEGG or MetaCyc, so a group may be only a fragment of its pathway.

- Pyruvate-c0 + L-Valine-c0 <=> 3-Methyl-2-oxobutanoate-c0 + L-Alanine-c0 in the cytosol. L-Valine:pyruvate aminotransferase (EC 2.6.1.66), encoded by NZ_KI912532_1_249707_250861.
- 3-Methyl-2-oxobutanoate-c0 + Acetyl-CoA-c0 + H2O-c0 => 2-Isopropylmalate-c0 + CoA-c0 + H+-c0 in the cytosol. acetyl-CoA:3-methyl-2-oxobutanoate C-acetyltransferase (thioester-hydrolysing, carboxymethyl-forming) (EC 2.3.3.13, 4.1.3.12), encoded by NZ_KI912532_1_3442130_3440601 or NZ_KI912532_1_367430_369079.
- 2-Isopropylmalate-c0 <=> 2-Isopropylmaleate-c0 + H2O-c0 in the cytosol. 2-Isopropylmalate hydro-lyase (EC 4.2.1.33), encoded by NZ_KI912532_1_105474_104836 and NZ_KI912532_1_107105_105714.
- 3-Isopropylmalate-c0 <=> 2-Isopropylmaleate-c0 + H2O-c0 in the cytosol. 3-Isopropylmalate hydro-lyase (EC 4.2.1.33), encoded by NZ_KI912532_1_105474_104836 and NZ_KI912532_1_107105_105714.
- 3-Oxo-2-methylpropanoate-c0 + CoA-c0 + NAD-c0 => CO2-c0 + NADH-c0 + Propionyl-CoA-c0 in the cytosol. 2-Methyl-3-oxopropanoate:NAD+ oxidoreductase (CoA-propanoylating) (EC 1.2.1.27), encoded by NZ_KI912532_1_1338042_1336603.
- 3-Isopropylmalate-c0 + NAD-c0 <=> 2-isopropyl-3-oxosuccinate-c0 + H+-c0 + NADH-c0 in the cytosol. 3-Isopropylmalate:NAD+ oxidoreductase (EC 1.1.1.85), encoded by NZ_KI912532_1_104823_103774 or NZ_KI912532_1_2012443_2011376.
- FAD-c0 + H+-c0 + Isovaleryl-CoA-c0 => Dimethylacryloyl-CoA-c0 + FADH2-c0 in the cytosol. 3-methylbutanoyl-CoA:(acceptor) 2,3-oxidoreductase (EC 1.3.8.4), encoded by NZ_KI912532_1_782043_783200.
- Acetyl-CoA-c0 + Propionyl-CoA-c0 <=> 2-Methylacetoacetyl-CoA-c0 + CoA-c0 in the cytosol. acetyl-CoA:propanoyl-CoA 2-C-acetyltransferase (EC 2.3.1.16), encoded by NZ_KI912532_1_2268105_2269373.
- 4MOP-c0 + CoA-c0 + NAD-c0 => CO2-c0 + Isovaleryl-CoA-c0 + NADH-c0 in the cytosol. 4-methyl-2-oxopentanoate:NAD+ oxidoreductase (CoA-mehtylpropanoylating) (EC 1.2.1.25), encoded by NZ_KI912532_1_1383552_1382680.

Genes: NZ_KI912532_1_1338042_1336603, NZ_KI912532_1_2268105_2269373, NZ_KI912532_1_3442130_3440601, NZ_KI912532_1_367430_369079, NZ_KI912532_1_249707_250861, NZ_KI912532_1_1383552_1382680, NZ_KI912532_1_105474_104836, NZ_KI912532_1_107105_105714, NZ_KI912532_1_782043_783200, NZ_KI912532_1_104823_103774, NZ_KI912532_1_2012443_2011376